Terpenoid backbone biosynthesis in Anaerotignum propionicum DSM 1682
Subsystem of Anaerotignum_propionicum_DSM_1682_strain_X2_SEED_model (Waschina/gapseqEval), a genome-scale metabolic model of Anaerotignum propionicum DSM 1682. It holds 11 reactions and 9 genes.
The model file names no subsystems; reactions are grouped by the subsystem or pathway that their identifiers have in BiGG, VMH, KEGG or MetaCyc, so a group may be only a fragment of its pathway.

1. 1-Deoxy-D-xylulose-5-phosphate isomeroreductase (rxn03958_c0), EC 1.1.1.267
   NADP + 2-C-methyl-D-erythritol4-phosphate <-> NADPH + H+ + 1-deoxy-D-xylulose5-phosphate  (cytosol_0)
   Genes: fig|991789.25.peg.1692

2. ATP:(R)-mevalonate 5-phosphotransferase (rxn01607_c0), EC 2.7.1.36
   ATP + Mevalonic acid <-> ADP + H+ + 5-phosphomevalonate  (cytosol_0)
   Genes: fig|991789.25.peg.1068

3. CTP: 2-C-Methyl-D-erythritol 4-phosphate cytidylyltransferase (rxn03907_c0), EC 2.7.7.60
   CTP + 2-C-methyl-D-erythritol4-phosphate <-> PPi + 4--cytidine5-diphospho-2-C-methyl-D-erythritol  (cytosol_0)
   Genes: fig|991789.25.peg.1359

4. ATP 4 Cytidine 5 diphospho 2 C methyl D erythritol 2 phosphotransferase (rxn03908_c0), EC 2.7.1.148
   ATP + 4--cytidine5-diphospho-2-C-methyl-D-erythritol <-> ADP + H+ + 2-phospho-4--cytidine5-diphospho-2-C-methyl-D-erythritol  (cytosol_0)
   Genes: fig|991789.25.peg.2957

5. 2 Phospho 4 cytidine 5 diphospho 2 C methyl D erythritol CMP lyase cyclizing (rxn03910_c0), EC 4.6.1.12
   2-phospho-4--cytidine5-diphospho-2-C-methyl-D-erythritol <-> CMP + 2-C-methyl-D-erythritol2-4-cyclodiphosphate  (cytosol_0)
   Genes: fig|991789.25.peg.2439

6. 1-hydroxy-2-methyl-2-(E)-butenyl 4-diphosphate reductase (dmpp) (rxn08352_c0), EC 1.17.1.2
   NADH + 1-Hydroxy-2-methyl-2-butenyl 4-diphosphate + H+ -> H2O + DMAPP + NAD  (cytosol_0)
   Genes: unknown gene

7. Dimethylallyl-diphosphate:isopentenyl-diphosphate (rxn01213_c0), EC 2.5.1.1
   Isopentenyldiphosphate + DMAPP <-> PPi + H+ + Geranyldiphosphate  (cytosol_0)
   Genes: unknown genes and fig|991789.25.peg.2242

8. Geranyl-diphosphate:isopentenyl-diphosphate geranyltrans-transferase (rxn01466_c0), EC 2.5.1.10
   Isopentenyldiphosphate + Geranyldiphosphate <-> PPi + H+ + Farnesyldiphosphate  (cytosol_0)
   Genes: unknown genes and fig|991789.25.peg.2242) or fig|991789.25.peg.2242

9. trans trans Farnesyl diphosphate isopentenyl diphosphate farnesyltranstransferase (rxn01486_c0), EC 2.5.1.29
   Isopentenyldiphosphate + Farnesyldiphosphate -> PPi + H+ + Geranylgeranyl diphosphate  (cytosol_0)
   Genes: fig|991789.25.peg.52

10. Undecaprenyl diphosphate synthase (rxn09345_c0), EC 2.5.1.31
   8 Isopentenyldiphosphate + Farnesyldiphosphate <-> 8 PPi + 8 H+ + Bactoprenyl diphosphate  (cytosol_0)
   Genes: fig|991789.25.peg.1694 or fig|991789.25.peg.384

11. Isopentenyl-diphosphate delta3-delta2-isomerase (rxn00830_c0), EC 5.3.3.2
   DMAPP -> Isopentenyldiphosphate  (cytosol_0)
   Genes: unknown gene